# Nucleotide metabolism - Primulina huaijiensis
KEGG pathway phua01232
Organism: Primulina huaijiensis (Eukaryotes > Plants > Eudicots > African violet family)
Derived from the reference map by orthology, which does not show that the pathway is active here.
Only part of this genome's gene assignments is listed here.
Class: Pathway map

## Deoxyribonucleotide biosynthesis, ADP/GDP/CDP/UDP => dATP/dGTP/dCTP/dUTP (module M00053, complete in this genome)
1. ADP => dADP. dADP + Thioredoxin disulfide + H2O <=> Thioredoxin + ADP (R02017, EC 1.17.4.1). Catalysed by ribonucleoside-diphosphate reductase subunit M1: 140964721; ribonucleoside-diphosphate reductase subunit M2: 140962705, 140970760, 140977522, 140979301, 140981215.
2. dADP <=> dATP. ATP + dADP <=> ADP + dATP (R01137, EC 2.7.4.6). Catalysed by nucleoside-diphosphate kinase: 140963610, 140965630, 140970664, 140983615.
3. New starting compound: GDP => dGDP. dGDP + Thioredoxin disulfide + H2O <=> GDP + Thioredoxin (R02019, EC 1.17.4.1). Catalysed by ribonucleoside-diphosphate reductase subunit M1: 140964721; ribonucleoside-diphosphate reductase subunit M2: 140962705, 140970760, 140977522, 140979301, 140981215.
4. dGDP <=> dGTP. ATP + dGDP <=> ADP + dGTP (R01857, EC 2.7.4.6). Catalysed by nucleoside-diphosphate kinase: 140963610, 140965630, 140970664, 140983615.
5. New starting compound: CDP => dCDP. dCDP + Thioredoxin disulfide + H2O <=> Thioredoxin + CDP (R02024, EC 1.17.4.1). Catalysed by ribonucleoside-diphosphate reductase subunit M1: 140964721; ribonucleoside-diphosphate reductase subunit M2: 140962705, 140970760, 140977522, 140979301, 140981215.
6. dCDP <=> dCTP. ATP + dCDP <=> ADP + dCTP (R02326, EC 2.7.4.6). Catalysed by nucleoside-diphosphate kinase: 140963610, 140965630, 140970664, 140983615.
7. New starting compound: UDP <=> dUDP. dUDP + Thioredoxin disulfide + H2O <=> Thioredoxin + UDP (R02018, EC 1.17.4.1). Catalysed by ribonucleoside-diphosphate reductase subunit M1: 140964721; ribonucleoside-diphosphate reductase subunit M2: 140962705, 140970760, 140977522, 140979301, 140981215.
8. dUDP <=> dUTP. ATP + dUDP <=> ADP + dUTP (R02331, EC 2.7.4.6). Catalysed by nucleoside-diphosphate kinase: 140963610, 140965630, 140970664, 140983615.

## Guanine ribonucleotide biosynthesis, IMP => GDP,GTP (module M00050, complete in this genome)
1. IMP => Xanthosine 5'-phosphate. IMP + NAD+ + H2O <=> Xanthosine 5'-phosphate + NADH + H+ (R01130, EC 1.1.1.205). Catalysed by IMP dehydrogenase: 140964148, 140980902.
2. Xanthosine 5'-phosphate => GMP. ATP + Xanthosine 5'-phosphate + Ammonia <=> AMP + Diphosphate + GMP (R01230, EC 6.3.5.2). Catalysed by GMP synthase (glutamine-hydrolysing): 140985231. Alternatively: ATP + Xanthosine 5'-phosphate + L-Glutamine + H2O <=> AMP + Diphosphate + GMP + L-Glutamate (R01231, EC 6.3.5.2). Catalysed by GMP synthase (glutamine-hydrolysing): 140985231.
3. GMP <=> GDP. ATP + GMP <=> ADP + GDP (R00332, EC 2.7.4.8). Catalysed by guanylate kinase: 140981278.
4. GDP <=> GTP. ATP + GDP <=> ADP + GTP (R00330, EC 2.7.4.6). Catalysed by nucleoside-diphosphate kinase: 140963610, 140965630, 140970664, 140983615.

## Pyrimidine ribonucleotide biosynthesis, UMP => UDP/UTP,CDP/CTP (module M00052, complete in this genome)
1. UMP <=> UDP. ATP + UMP <=> ADP + UDP (R00158, EC 2.7.4.14, 2.7.4.22). Catalysed by uridylate kinase: 140963388, 140970926; UMP-CMP kinase: 140970649, 140973825, 140985556, 140991439.
2. UDP <=> UTP. ATP + UDP <=> ADP + UTP (R00156, EC 2.7.4.6). Catalysed by nucleoside-diphosphate kinase: 140963610, 140965630, 140970664, 140983615.
3. UTP => CTP. ATP + UTP + Ammonia <=> ADP + Orthophosphate + CTP (R00571, EC 6.3.4.2). Catalysed by CTP synthase: 140964691, 140967285, 140978375, 140989153. Alternatively: ATP + UTP + L-Glutamine + H2O <=> ADP + Orthophosphate + CTP + L-Glutamate (R00573, EC 6.3.4.2). Catalysed by CTP synthase: 140964691, 140967285, 140978375, 140989153.
4. CTP <=> CDP. ATP + CDP <=> ADP + CTP (R00570, EC 2.7.4.6). Catalysed by nucleoside-diphosphate kinase: 140963610, 140965630, 140970664, 140983615.

## Adenine ribonucleotide biosynthesis, IMP => ADP,ATP (module M00049, complete in this genome)
1. IMP => N6-(1,2-Dicarboxyethyl)-AMP. GTP + IMP + L-Aspartate <=> GDP + Orthophosphate + N6-(1,2-Dicarboxyethyl)-AMP (R01135, EC 6.3.4.4). Catalysed by adenylosuccinate synthase: 140983303, 140991642.
2. N6-(1,2-Dicarboxyethyl)-AMP => AMP. N6-(1,2-Dicarboxyethyl)-AMP <=> Fumarate + AMP (R01083, EC 4.3.2.2). Catalysed by adenylosuccinate lyase: 140966902.
3. AMP <=> ADP. ATP + AMP <=> 2 ADP (R00127, EC 2.7.4.3). Catalysed by adenylate kinase: 140960272, 140961989, 140971728, 140974514, 140975661, 140983290, 140990938; adenylate kinase: 140987694.
4. ADP <=> ATP. ATP + NDP <=> ADP + Nucleoside triphosphate (R00331, EC 2.7.4.6). Catalysed by nucleoside-diphosphate kinase: 140963610, 140965630, 140970664, 140983615.

## Pyrimidine deoxyribonucleotide biosynthesis, UDP => dTTP (module M00938, partly present)
1. UDP <=> dUDP. Reaction R02018 (140964721, 140962705, 140970760, 140977522, 140979301, 140981215), as in step 7 of module M00053.
2. dUDP <=> dUTP. Reaction R02331 (140963610, 140965630, 140970664, 140983615), as in step 8 of module M00053.
3. dUTP => dUMP. dUTP + H2O <=> dUMP + Diphosphate (R02100, EC 3.6.1.23). Catalysed by dUTP diphosphatase: 140970030, 140982538.
4. dUMP => dTMP. Reaction R02101 or R06613.
5. dTMP => dTDP. ATP + dTMP <=> ADP + dTDP (R02094, EC 2.7.4.9). Catalysed by dTMP kinase: 140969433.
6. dTDP <=> dTTP. ATP + dTDP <=> ADP + dTTP (R02093, EC 2.7.4.6). Catalysed by nucleoside-diphosphate kinase: 140963610, 140965630, 140970664, 140983615.

## Adenine ribonucleotide degradation, AMP => Urate (module M00958, partly present)
1. AMP => IMP. AMP + H2O <=> IMP + Ammonia (R00181, EC 3.5.4.6). Catalysed by AMP deaminase: 140958964, 140964406, 140971071, 140977165.
2. IMP => Inosine. IMP + H2O <=> Inosine + Orthophosphate (R01126, EC 3.1.3.5). Catalysed by 5'/3'-nucleotidase: 140981317.
3. From the substrate of step 1: AMP => Adenosine. AMP + H2O <=> Adenosine + Orthophosphate (R00183, EC 3.1.3.5). Catalysed by 5'/3'-nucleotidase: 140981317.
4. Adenosine => Inosine. Reaction R01560.
5. Inosine <=> Hypoxanthine. Reaction R01863.
6. Hypoxanthine => Xanthine. Hypoxanthine + NAD+ + H2O <=> Xanthine + NADH + H+ (R01768, EC 1.17.1.4). Catalysed by xanthine dehydrogenase/oxidase: 140958535. Alternatively: Hypoxanthine + Oxygen + H2O <=> Xanthine + Hydrogen peroxide (R01769, EC 1.17.3.2). Catalysed by xanthine dehydrogenase/oxidase: 140958535.
7. Xanthine => Urate. Xanthine + NAD+ + H2O <=> Urate + NADH + H+ (R02103, EC 1.17.1.4). Catalysed by xanthine dehydrogenase/oxidase: 140958535. Alternatively: Xanthine + H2O + Oxygen <=> Urate + Hydrogen peroxide (R02107, EC 1.17.3.2). Catalysed by xanthine dehydrogenase/oxidase: 140958535.

## Further reactions
- GMP => Guanosine. GMP + H2O <=> Guanosine + Orthophosphate (R01227, EC 3.1.3.5). Catalysed by 5'/3'-nucleotidase: 140981317.
- ADP => AMP. ADP + H2O <=> AMP + Orthophosphate (R00122, EC 3.6.1.5). Catalysed by apyrase: 140957248; apyrase: 140979452.
- Adenine <=> AMP. AMP + Diphosphate <=> Adenine + 5-Phospho-alpha-D-ribose 1-diphosphate (R00190, EC 2.4.2.7). Catalysed by adenine phosphoribosyltransferase: 140965269, 140975742, 140979820, 140981201, 140991019.
- Hypoxanthine => IMP. IMP + Diphosphate <=> Hypoxanthine + 5-Phospho-alpha-D-ribose 1-diphosphate (R01132, EC 2.4.2.8). Catalysed by hypoxanthine phosphoribosyltransferase: 140961995.
- GDP => GMP. GDP + H2O <=> GMP + Orthophosphate (R00328, EC 3.6.1.5). Catalysed by apyrase: 140957248; apyrase: 140979452.
- dGMP => Deoxyguanosine. dGMP + H2O <=> Deoxyguanosine + Orthophosphate (R01968, EC 3.1.3.5, 3.1.3.89). Catalysed by 5'/3'-nucleotidase: 140981317; 5'-deoxynucleotidase: 140976380, 140990704.
- Guanine => GMP. GMP + Diphosphate <=> Guanine + 5-Phospho-alpha-D-ribose 1-diphosphate (R01229, EC 2.4.2.8). Catalysed by hypoxanthine phosphoribosyltransferase: 140961995.
- dGMP <=> dGDP. ATP + dGMP <=> ADP + dGDP (R02090, EC 2.7.4.8). Catalysed by guanylate kinase: 140981278.
- CDP => CMP. CDP + H2O <=> CMP + Orthophosphate (R00514, EC 3.6.1.5). Catalysed by apyrase: 140957248; apyrase: 140979452.
- Uracil => UMP. UMP + Diphosphate <=> Uracil + 5-Phospho-alpha-D-ribose 1-diphosphate (R00966, EC 2.4.2.9). Catalysed by uracil phosphoribosyltransferase: 140969092.
- UMP => Uridine. UMP + H2O <=> Uridine + Orthophosphate (R00963, EC 3.1.3.5). Catalysed by 5'/3'-nucleotidase: 140981317.
- Uridine => UMP. ATP + Uridine <=> ADP + UMP (R00964, EC 2.7.1.48). Catalysed by uridine kinase: 140958594, 140963497, 140965893, 140969036, 140969549, 140989967.
- Uridine => UMP. GTP + Uridine <=> GDP + UMP (R00968, EC 2.7.1.48). Catalysed by uridine kinase: 140958594, 140963497, 140965893, 140969036, 140969549, 140989967.
- Uridine => Uracil. Uridine + H2O <=> Uracil + D-Ribose (R01080, EC 3.2.2.3). Catalysed by uridine nucleosidase: 140965103, 140971236.
- CMP => Cytidine. CMP + H2O <=> Cytidine + Orthophosphate (R00511, EC 3.1.3.5, 3.1.3.91). Catalysed by 5'/3'-nucleotidase: 140981317; 7-methylguanosine nucleotidase: 140989179.
- Cytidine => CMP. ATP + Cytidine <=> ADP + CMP (R00513, EC 2.7.1.48). Catalysed by uridine kinase: 140958594, 140963497, 140965893, 140969036, 140969549, 140989967.
- CMP <=> CDP. ATP + CMP <=> ADP + CDP (R00512, EC 2.7.4.14). Catalysed by UMP-CMP kinase: 140970649, 140973825, 140985556, 140991439.
- Cytidine => CMP. GTP + Cytidine <=> GDP + CMP (R00517, EC 2.7.1.48). Catalysed by uridine kinase: 140958594, 140963497, 140965893, 140969036, 140969549, 140989967.
- Cytidine => Uridine. Cytidine + H2O <=> Uridine + Ammonia (R01878, EC 3.5.4.5). Catalysed by cytidine deaminase: 140962262, 140971423.
- dCTP => dCMP. dCTP + H2O <=> dCMP + Diphosphate (R01668, EC 3.6.1.12). Catalysed by dCTP diphosphatase: 140956354, 140967579.
- dCMP => dUMP. dCMP + H2O <=> dUMP + Ammonia (R01663, EC 3.5.4.12). Catalysed by dCMP deaminase: 140979355.
- dUMP => dUDP. ATP + dUMP <=> ADP + dUDP (R02098, EC 2.7.4.9). Catalysed by dTMP kinase: 140969433.
- dUMP => Deoxyuridine. dUMP + H2O <=> Deoxyuridine + Orthophosphate (R02102, EC 3.1.3.5, 3.1.3.89). Catalysed by 5'/3'-nucleotidase: 140981317; 5'-deoxynucleotidase: 140976380, 140990704.
- Deoxyuridine => dUMP. ATP + Deoxyuridine <=> ADP + dUMP (R02099, EC 2.7.1.21). Catalysed by thymidine kinase: 140964737, 140968974.
- dCMP => Deoxycytidine. dCMP + H2O <=> Deoxycytidine + Orthophosphate (R01664, EC 3.1.3.5, 3.1.3.89). Catalysed by 5'/3'-nucleotidase: 140981317; 5'-deoxynucleotidase: 140976380, 140990704.
- dCMP <=> dCDP. ATP + dCMP <=> ADP + dCDP (R01665, EC 2.7.4.14). Catalysed by UMP-CMP kinase: 140970649, 140973825, 140985556, 140991439.
- Deoxycytidine => Deoxyuridine. Deoxycytidine + H2O <=> Deoxyuridine + Ammonia (R02485, EC 3.5.4.5). Catalysed by cytidine deaminase: 140962262, 140971423.
- dTMP => Thymidine. dTMP + H2O <=> Thymidine + Orthophosphate (R01569, EC 3.1.3.5, 3.1.3.89). Catalysed by 5'/3'-nucleotidase: 140981317; 5'-deoxynucleotidase: 140976380, 140990704.
- Thymidine => dTMP. ATP + Thymidine <=> ADP + dTMP (R01567, EC 2.7.1.21). Catalysed by thymidine kinase: 140964737, 140968974.
- dTDP => dTMP. dTDP + H2O <=> dTMP + Orthophosphate (R02092, EC 3.6.1.5). Catalysed by apyrase: 140957248; apyrase: 140979452.
- dTTP => dTDP. dTTP + H2O <=> dTDP + Orthophosphate (R02095, EC 3.6.1.5). Catalysed by apyrase: 140957248; apyrase: 140979452.
- dTTP => dTMP. dTTP + H2O <=> dTMP + Diphosphate (R11323, EC 3.6.1.9). Catalysed by ectonucleotide pyrophosphatase/phosphodiesterase family member 1/3: 140971435.
- Adenosine <=> AMP. ATP + Adenosine <=> ADP + AMP (R00185, EC 2.7.1.20). Catalysed by adenosine kinase: 140956313, 140986028.
- Xanthine => Xanthosine 5'-phosphate. Xanthosine 5'-phosphate + Diphosphate <=> Xanthine + 5-Phospho-alpha-D-ribose 1-diphosphate (R02142, EC 2.4.2.8). Catalysed by hypoxanthine phosphoribosyltransferase: 140961995.
- Xanthosine 5'-phosphate => Xanthosine. Xanthosine 5'-phosphate + H2O <=> Xanthosine + Orthophosphate (R02719, EC 3.1.3.5). Catalysed by 5'/3'-nucleotidase: 140981317.
- ATP => ADP. ATP + H2O <=> ADP + Orthophosphate (R00086, EC 3.6.1.15, 3.6.1.5). Catalysed by apyrase: 140957248; nucleoside-triphosphatase: 140964039; apyrase: 140979452.
- ATP => AMP. ATP + H2O <=> AMP + Diphosphate (R00087, EC 3.6.1.9). Catalysed by ectonucleotide pyrophosphatase/phosphodiesterase family member 1/3: 140971435.
- GTP => GDP. GTP + H2O <=> GDP + Orthophosphate (R00335, EC 3.6.1.5). Catalysed by apyrase: 140957248; apyrase: 140979452.
- GTP => GMP. GTP + H2O <=> GMP + Diphosphate (R00426, EC 3.6.1.9). Catalysed by ectonucleotide pyrophosphatase/phosphodiesterase family member 1/3: 140971435.
- UTP => UDP. UTP + H2O <=> UDP + Orthophosphate (R00159, EC 3.6.1.5). Catalysed by apyrase: 140957248; apyrase: 140979452.
- UTP => UMP. UTP + H2O <=> UMP + Diphosphate (R00662, EC 3.6.1.9). Catalysed by ectonucleotide pyrophosphatase/phosphodiesterase family member 1/3: 140971435.
- CTP => CMP. CTP + H2O <=> CMP + Diphosphate (R00515, EC 3.6.1.9). Catalysed by ectonucleotide pyrophosphatase/phosphodiesterase family member 1/3: 140971435.
- CTP => CDP. CTP + H2O <=> CDP + Orthophosphate (R00569, EC 3.6.1.5). Catalysed by apyrase: 140957248; apyrase: 140979452.
- XTP => Xanthosine 5'-phosphate. XTP + H2O <=> Xanthosine 5'-phosphate + Diphosphate (R02720, EC 3.6.1.66). Catalysed by XTP/dITP diphosphohydrolase: 140978509.
- dIDP <=> dITP. ATP + dIDP <=> ADP + dITP (R03530, EC 2.7.4.6). Catalysed by nucleoside-diphosphate kinase: 140963610, 140965630, 140970664, 140983615.
- dITP => 2'-Deoxyinosine 5'-phosphate. dITP + H2O <=> 2'-Deoxyinosine 5'-phosphate + Diphosphate (R03531, EC 3.6.1.66). Catalysed by XTP/dITP diphosphohydrolase: 140978509.
- 2'-Deoxyinosine 5'-phosphate => Deoxyinosine. 2'-Deoxyinosine 5'-phosphate + H2O <=> Deoxyinosine + Orthophosphate (R12958, EC 3.1.3.5, 3.1.3.89). Catalysed by 5'/3'-nucleotidase: 140981317; 5'-deoxynucleotidase: 140976380, 140990704.
- ITP => IDP. ITP + H2O <=> IDP + Orthophosphate (R00719, EC 3.6.1.5). Catalysed by apyrase: 140957248; apyrase: 140979452.
- IDP <=> ITP. ATP + IDP <=> ADP + ITP (R00722, EC 2.7.4.6). Catalysed by nucleoside-diphosphate kinase: 140963610, 140965630, 140970664, 140983615.
- IDP => IMP. IDP + H2O <=> IMP + Orthophosphate (R00961, EC 3.6.1.5). Catalysed by apyrase: 140957248; apyrase: 140979452.
- dAMP <=> dADP. ATP + dAMP <=> ADP + dADP (R01547, EC 2.7.4.3). Catalysed by adenylate kinase: 140960272, 140961989, 140971728, 140974514, 140975661, 140983290, 140990938; adenylate kinase: 140987694.
- dAMP => Deoxyadenosine. dAMP + H2O <=> Deoxyadenosine + Orthophosphate (R02088, EC 3.1.3.5, 3.1.3.89). Catalysed by 5'/3'-nucleotidase: 140981317; 5'-deoxynucleotidase: 140976380, 140990704.

## Modules complete in this genome
- Adenine ribonucleotide biosynthesis, IMP => ADP,ATP (M00049)
- Guanine ribonucleotide biosynthesis, IMP => GDP,GTP (M00050)
- Pyrimidine ribonucleotide biosynthesis, UMP => UDP/UTP,CDP/CTP (M00052)
- Deoxyribonucleotide biosynthesis, ADP/GDP/CDP/UDP => dATP/dGTP/dCTP/dUTP (M00053)
